One subsystem of Path2Models BMID000000141447, a genome-scale metabolic model of Clostridium acetobutylicum (strain ATCC 824 / DSM 792 / JCM 1419 / LMG 5710 / VKM B-1787): 1 reaction and 2 genes.
The model assigns no subsystems; reactions are grouped by the KEGG pathway of their KEGG reaction, so a group may be only a fragment of its pathway. Arrows are two-way because the pipeline did not curate directions.

1. (S)-3-hydroxyacyl-CoA:NAD+ oxidoreductase, EC 1.1.1.157, 1.1.1.35
   H(+) + NADH(2-) + 3-oxoadipyl-CoA(5-) <=> 3-hydroxyadipyl-CoA + NAD(+)  (intracellular)
   Genes: CA_C2708 or MetaCyc_GJIH_2058_MONOMER

Subsystem: Caprolactam degradation